Path2Models BMID000000141118: Valine, leucine and isoleucine degradation
Organism: Rhodoferax ferrireducens (strain DSM 15236 / ATCC BAA-621 / T118)
36 reactions and 77 genes.
The model assigns no subsystems; reactions are grouped by the KEGG pathway of their KEGG reaction, so a group may be only a fragment of its pathway. Arrows are two-way because the pipeline did not curate directions.

1. succinyl-CoA:acetoacetate CoA-transferase, EC 2.8.3.5
   acetoacetate + succinyl-CoA(5-) <=> acetoacetyl-CoA(4-) + succinate(2-)  (intracellular)
   Genes: Rfer_2634 or Rfer_2635
   KEGG R00410

2. Acetyl-CoA:acetyl-CoA C-acetyltransferase, EC 2.3.1.16, 2.3.1.9
   CoA + acetoacetyl-CoA(4-) <=> 2 acetyl-CoA(4-)  (intracellular)
   Genes: Rfer_0226 or Rfer_0272 or Rfer_1000 or Rfer_1871 or Rfer_2273 or Rfer_2385 or Rfer_2561 or Rfer_2753 or Rfer_3283 or Rfer_3839
   KEGG R00238

3. (S)-3-hydroxy-3-methylglutaryl-CoA acetoacetate-lyase (acetyl-CoA-forming), EC 4.1.3.4
   acetoacetate + acetyl-CoA(4-) <=> (3S)-3-hydroxy-3-methylglutaryl-CoA(5-)  (intracellular)
   Genes: Rfer_3824 or Rfer_4199
   KEGG R01360

4. (S)-3-Hydroxy-3-methylglutaryl-CoA hydro-lyase (trans-3-methylglutaconyl-CoA-forming), EC 4.2.1.18
   H2O + 3-methylglutaconyl-CoA <=> (3S)-3-hydroxy-3-methylglutaryl-CoA(5-)  (intracellular)
   Genes: Rfer_3831
   KEGG R02085

5. acetyl-CoA:propanoyl-CoA 2-C-acetyltransferase, EC 2.3.1.16, 2.3.1.9
   CoA + 2-methylacetoacetyl-CoA(4-) <=> acetyl-CoA(4-) + propionyl-CoA(4-)  (intracellular)
   Genes: Rfer_1034 or Rfer_2594 or Rfer_3516
   KEGG R00927

6. Propanoyl-CoA:carbon-dioxide ligase (ADP-forming), EC 6.4.1.3
   H(+) + (S)-methylmalonyl-CoA(5-) + ADP + phosphate <=> ATP + bicarbonate + propionyl-CoA(4-)  (intracellular)
   Genes: Rfer_2802 or Rfer_2803
   KEGG R01859

7. 3-Methylcrotonoyl-CoA:carbon-dioxide ligase (ADP-forming), EC 6.4.1.4
   H(+) + ADP + phosphate + 3-methylglutaconyl-CoA <=> ATP + 3-methylbut-2-enoyl-CoA + bicarbonate  (intracellular)
   Genes: Rfer_3830 or Rfer_3832
   KEGG R04138

8. 3-Hydroxyisopentyl-CoA hydro-lyase, EC 4.2.1.17
   H2O + 3-methylbut-2-enoyl-CoA <=> 3-hydroxyisovaleryl-CoA  (intracellular)
   Genes: Rfer_1573 or Rfer_1890 or Rfer_2282 or Rfer_2754 or Rfer_3498
   KEGG R04137

9. 3-methylbutanoyl-CoA:(acceptor) 2,3-oxidoreductase, EC 1.3.8.4, 1.3.8.7, 1.3.99.10, 1.3.99.3
   H(+) + isovaleryl-CoA + FAD <=> H(+) + FADH2 + 3-methylbut-2-enoyl-CoA  (intracellular)
   Genes: Rfer_3842 or Rfer_0062 or Rfer_0994 or Rfer_1019 or Rfer_2752 or Rfer_3328 or Rfer_3506 or Rfer_3689
   KEGG R04095

10. (S)-Methylmalonate semialdehyde:NAD+ oxidoreductase (CoA-propanoylating), EC 1.2.1.27
   CoA + NAD(+) + (S)-methylmalonate semialdehyde <=> NADH(2-) + CO(2) + propionyl-CoA(4-)  (intracellular)
   Genes: Rfer_0372
   KEGG R00935

11. R07603, EC 1.2.4.4
   2 H(+) + (S)-3-methyl-2-oxovalerate + Thiamine diphosphate <=> CO(2) + 2-Methyl-1-hydroxybutyl-TPP  (intracellular)
   Genes: Rfer_3553 or Rfer_3554 or Rfer_0181 or Rfer_2214 or Rfer_2319 or Rfer_3552
   KEGG R07603

12. R07604, EC 1.2.4.4
   H(+) + [Dihydrolipoyllysine-residue (2-methylpropanoyl)transferase] S-(2-methylbutanoyl)dihydrolipoyllysine + Thiamine diphosphate <=> 2-Methyl-1-hydroxybutyl-TPP + Enzyme N6-(lipoyl)lysine  (intracellular)
   Genes: Rfer_3553 or Rfer_3554 or Rfer_0181 or Rfer_2214 or Rfer_2319 or Rfer_3552
   KEGG R07604

13. enzyme N6-(dihydrolipoyl)lysine:NAD+ oxidoreductase, EC 1.8.1.4
   H(+) + NADH(2-) + Enzyme N6-(lipoyl)lysine <=> dihydrolipoylprotein + NAD(+)  (intracellular)
   Genes: Rfer_0181 or Rfer_2214 or Rfer_2319 or Rfer_2320 or Rfer_2321 or Rfer_2798 or Rfer_2799 or Rfer_3552 or Rfer_3553 or Rfer_3554 or Rfer_0385 or Rfer_0386 or Rfer_0387 or Rfer_2212 or Rfer_2213 or Rfer_3650 or Rfer_3965 or Rfer_3966 or Rfer_2185 or Rfer_2186 or Rfer_2187
   KEGG R07618

14. (S)-2-methylbutanoyl-CoA:enzyme N6-(dihydrolipoyl)lysine S-(2-methylbutanoyl)transferase, EC 2.3.1.168
   dihydrolipoylprotein + 2-methylbutanoyl-CoA <=> CoA + [Dihydrolipoyllysine-residue (2-methylpropanoyl)transferase] S-(2-methylbutanoyl)dihydrolipoyllysine  (intracellular)
   Genes: Rfer_3552 or Rfer_0181 or Rfer_2214 or Rfer_2319 or Rfer_3553 or Rfer_3554
   KEGG R03174

15. 2-methylpropanoyl-CoA:enzyme N6-(dihydrolipoyl)lysine S-(2-methylpropanoyl)transferase, EC 2.3.1.168
   dihydrolipoylprotein + isobutyryl-CoA <=> CoA + [Dihydrolipoyllysine-residue (2-methylpropanoyl)transferase] S-(2-methylpropanoyl)dihydrolipoyllysine  (intracellular)
   Genes: Rfer_3552
   KEGG R02662

16. R07600, EC 1.2.4.4
   H(+) + [Dihydrolipoyllysine-residue (2-methylpropanoyl)transferase] S-(2-methylpropanoyl)dihydrolipoyllysine + Thiamine diphosphate <=> 2-Methyl-1-hydroxypropyl-TPP + Enzyme N6-(lipoyl)lysine  (intracellular)
   Genes: Rfer_3553 or Rfer_3554
   KEGG R07600

17. R07599, EC 1.2.4.4
   2 H(+) + 3-methyl-2-oxobutanoate + Thiamine diphosphate <=> CO(2) + 2-Methyl-1-hydroxypropyl-TPP  (intracellular)
   Genes: Rfer_3553 or Rfer_3554
   KEGG R07599

18. R07601, EC 1.2.4.4
   2 H(+) + 4-methyl-2-oxopentanoate + Thiamine diphosphate <=> CO(2) + 3-Methyl-1-hydroxybutyl-TPP  (intracellular)
   Genes: Rfer_3553 or Rfer_3554
   KEGG R07601

19. R07602, EC 1.2.4.4
   H(+) + [Dihydrolipoyllysine-residue (2-methylpropanoyl)transferase] S-(3-methylbutanoyl)dihydrolipoyllysine + Thiamine diphosphate <=> 3-Methyl-1-hydroxybutyl-TPP + Enzyme N6-(lipoyl)lysine  (intracellular)
   Genes: Rfer_3553 or Rfer_3554
   KEGG R07602

20. 3-methylbutanoyl-CoA:enzyme N6-(dihydrolipoyl)lysine S-(3-methylbutanoyl)transferase, EC 2.3.1.168
   dihydrolipoylprotein + isovaleryl-CoA <=> CoA + [Dihydrolipoyllysine-residue (2-methylpropanoyl)transferase] S-(3-methylbutanoyl)dihydrolipoyllysine  (intracellular)
   Genes: Rfer_3552
   KEGG R04097

21. 3-Hydroxy-2-methylpropanoate:NAD+ oxidoreductase, EC 1.1.1.31, 1.1.1.35
   3-hydroxy-2-isobutyrate + NAD(+) <=> H(+) + NADH(2-) + (S)-methylmalonate semialdehyde  (intracellular)
   Genes: Rfer_2754 or Rfer_0446 or Rfer_3876 or MetaCyc_GHU9_448_MONOMER
   KEGG R05066

22. (S)-Methylmalonate semialdehyde:NAD+ oxidoreductase, EC 1.2.1.3
   H2O + NAD(+) + (S)-methylmalonate semialdehyde <=> 2 H(+) + NADH(2-) + methylmalonate(2-)  (intracellular)
   Genes: Rfer_0452 or Rfer_0880 or Rfer_1025 or Rfer_2866 or Rfer_3228 or Rfer_3585
   KEGG R03869

23. (2S,3S)-3-hydroxy-2-methylbutanoyl-CoA:NAD+ oxidoreductase, EC 1.1.1.178, 1.1.1.35
   H(+) + NADH(2-) + 2-methylacetoacetyl-CoA(4-) <=> (2S,3S)-3-hydroxy-2-methylbutanoyl-CoA(4-) + NAD(+)  (intracellular)
   Genes: Rfer_2754
   KEGG R04203

24. (2S,3S)-3-Hydroxy-2-methylbutanoyl-CoA hydro-liase, EC 4.2.1.17
   H2O + 2-methylbut-2-enoyl-CoA <=> (2S,3S)-3-hydroxy-2-methylbutanoyl-CoA(4-)  (intracellular)
   Genes: Rfer_1573 or Rfer_1890 or Rfer_2282 or Rfer_2754 or Rfer_3498
   KEGG R04204

25. L-leucine:NAD+ oxidoreductase (deaminating), EC 1.4.1.9
   H(+) + NADH(2-) + NH4(+) + 4-methyl-2-oxopentanoate <=> L-leucine zwitterion + H2O + NAD(+)  (intracellular)
   Genes: Rfer_0506
   KEGG R01088

26. L-Leucine:2-oxoglutarate aminotransferase, EC 2.6.1.42, 2.6.1.6, 2.6.1.67
   4-methyl-2-oxopentanoate + L-glutamate <=> L-leucine zwitterion + 2-oxoglutarate  (intracellular)
   Genes: Rfer_0506 or MetaCyc_GHU9_508_MONOMER
   KEGG R01090

27. L-Valine:2-oxoglutarate aminotransferase, EC 2.6.1.42, 2.6.1.6
   3-methyl-2-oxobutanoate + L-glutamate <=> L-valine zwitterion + 2-oxoglutarate  (intracellular)
   Genes: Rfer_0506 or Rfer_1911 or MetaCyc_GHU9_508_MONOMER
   KEGG R01214

28. L-Isoleucine:2-oxoglutarate aminotransferase, EC 2.6.1.42, 2.6.1.67
   2-oxoglutarate + L-isoleucine zwitterion <=> (S)-3-methyl-2-oxovalerate + L-glutamate  (intracellular)
   Genes: Rfer_0506 or MetaCyc_GHU9_508_MONOMER
   KEGG R02199

29. L-Isoleucine:oxygen oxidoreductase (deaminating), EC 1.4.3.2
   H2O + L-isoleucine zwitterion + dioxygen <=> NH4(+) + hydrogen peroxide + (S)-3-methyl-2-oxovalerate  (intracellular)
   Genes: Rfer_0506
   KEGG R02197

30. L-Valine:NAD+ oxidoreductase(deaminating), EC 1.4.1.23, 1.4.1.9
   H(+) + NADH(2-) + NH4(+) + 3-methyl-2-oxobutanoate <=> L-valine zwitterion + H2O + NAD(+)  (intracellular)
   Genes: Rfer_0506 or Rfer_1911
   KEGG R01434

31. L-3-amino-isobutanoate:2-oxoglutarate aminotransferase, EC 2.6.1.22
   2-oxoglutarate + (S)-3-aminoisobutyric acid zwitterion <=> L-glutamate + (S)-methylmalonate semialdehyde  (intracellular)
   Genes: Rfer_0592 or MetaCyc_GHU9_594_MONOMER
   KEGG R04188

32. L-Alanine:3-oxopropanoate aminotransferase, EC 2.6.1.18
   L-alanine zwitterion + (S)-methylmalonate semialdehyde <=> (S)-3-aminoisobutyric acid zwitterion + pyruvate  (intracellular)
   Genes: Rfer_0373
   KEGG R04187

33. (R)-Methylmalonyl-CoA CoA-carbonylmutase, EC 5.4.99.2
   succinyl-CoA(5-) <=> (R)-methylmalonyl-CoA(5-)  (intracellular)
   Genes: Rfer_2805 or Rfer_3612
   KEGG R00833

34. (S)-3-Hydroxyisobutyryl-CoA hydro-lyase, EC 4.2.1.17
   H2O + methacrylyl-CoA <=> (S)-3-hydroxyisobutyryl-CoA  (intracellular)
   Genes: Rfer_1573 or Rfer_1890 or Rfer_2282 or Rfer_2754 or Rfer_3498
   KEGG R04224

35. 2-methylpropanoyl-CoA:(acceptor) 2,3-oxidoreductase, EC 1.3.8.1, 1.3.8.7, 1.3.99.-, 1.3.99.12
   AH2 + methacrylyl-CoA <=> isobutyryl-CoA + an oxidized electron acceptor  (intracellular)
   Genes: Rfer_0062 or Rfer_0994 or Rfer_1019 or Rfer_2752 or Rfer_3328 or Rfer_3506 or Rfer_3689 or Rfer_2384 or Rfer_4169 or Rfer_4181
   KEGG R02661

36. (S)-2-methylbutanoyl-CoA:acceptor 2,3-oxidoreductase, EC 1.3.8.1, 1.3.8.7, 1.3.99.12, 1.3.99.2, 1.3.99.3
   AH2 + 2-methylbut-2-enoyl-CoA <=> 2-methylbutanoyl-CoA + an oxidized electron acceptor  (intracellular)
   Genes: Rfer_0062 or Rfer_0994 or Rfer_1019 or Rfer_2752 or Rfer_3328 or Rfer_3506 or Rfer_3689 or Rfer_2384 or Rfer_4169 or Rfer_4181
   KEGG R03172

Genes: Rfer_0181, Rfer_2214, Rfer_2319, Rfer_2320, Rfer_2321, Rfer_2798, Rfer_2799, Rfer_3552, Rfer_3553, Rfer_3554, Rfer_0385, Rfer_0386, Rfer_0387, Rfer_2212, Rfer_2213, Rfer_3650, Rfer_3965, Rfer_3966, Rfer_2185, Rfer_2186, Rfer_2187, Rfer_0226, Rfer_0272, Rfer_1000, Rfer_1871, Rfer_2273, Rfer_2385, Rfer_2561, Rfer_2753, Rfer_3283, Rfer_3839, Rfer_3824, Rfer_4199, Rfer_2634, Rfer_2635, Rfer_3831, Rfer_3830, Rfer_3832, Rfer_1573, Rfer_1890, Rfer_2282, Rfer_2754, Rfer_3498, Rfer_3842, Rfer_0062, Rfer_0994, Rfer_1019, Rfer_2752, Rfer_3328, Rfer_3506, Rfer_3689, Rfer_0506, Rfer_1911, MetaCyc_GHU9_508_MONOMER, Rfer_1034, Rfer_2594, Rfer_3516, Rfer_0446, Rfer_3876, MetaCyc_GHU9_448_MONOMER, Rfer_2805, Rfer_3612, Rfer_2802, Rfer_2803, Rfer_0452, Rfer_0880, Rfer_1025, Rfer_2866, Rfer_3228, Rfer_3585, Rfer_0372, Rfer_0592, MetaCyc_GHU9_594_MONOMER, Rfer_2384, Rfer_4169, Rfer_4181, Rfer_0373